Pathway: Nitrogen cycle - Paracoccus stylophorae
KEGG pathway pstl01310
Organism: Paracoccus stylophorae (Prokaryotes > Bacteria > Alphaproteobacteria > Paracoccus)
Projected from a reference pathway through KEGG orthologs, so not all of it need apply to this organism.
Class: Pathway map

Denitrification, nitrate => nitrogen (module M00529, partly present):
Step 1: Nitrate => Nitrite. Nitrite + Acceptor + H2O <=> Nitrate + Reduced acceptor (R00798, EC 1.7.99.-). Catalysed by nitrate reductase / nitrite oxidoreductase, alpha subunit: JHW45_00310; nitrate reductase / nitrite oxidoreductase, beta subunit: narH (JHW45_00305); nitrate reductase gamma subunit: narI (JHW45_00295).
Step 2: Nitrite => Nitric oxide. Nitric oxide + H2O + Ferricytochrome c <=> Nitrite + Ferrocytochrome c + H+ (R00783, EC 1.7.2.1). Catalysed by nitrite reductase (NO-forming): nirK (JHW45_12220). Alternatively: Nitric oxide + H2O + Oxidized azurin <=> Nitrite + Reduced azurin + H+ (R00785, EC 1.7.2.1). Catalysed by nitrite reductase (NO-forming): nirK.
Step 3: Nitric oxide => Nitrous oxide. Reaction R00294. No gene is listed for this step.
Step 4: Nitrous oxide => Nitrogen. Reaction R02804. No gene is listed for this step.

Further reactions:
  Nitrate => Nitrite. Nitrate + Hydroquinone <=> Nitrite + Quinone + H2O (R09497, EC 1.7.5.1). Catalysed by nitrate reductase / nitrite oxidoreductase, alpha subunit: JHW45_00310; nitrate reductase / nitrite oxidoreductase, beta subunit: narH; nitrate reductase gamma subunit: narI.
